Metabolic pathways - Staphylococcus xylosus SMQ-121 (part 7 of 7)
KEGG pathway sxl01100
Organism: Staphylococcus xylosus SMQ-121 (Prokaryotes > Bacteria > Bacilli > Staphylococcus)
Genes are placed on KEGG's reference pathway by orthology. The organism may not use every step.

Further reactions
alpha-Kojibiosyldiacylglycerol <=> Glycerophosphoglycoglycerolipid. Phosphatidylglycerol + alpha-Kojibiosyldiacylglycerol <=> 1,2-Diacyl-sn-glycerol + Glycerophosphoglycoglycerolipid (R10849, EC 2.7.8.20). Catalysed by lipoteichoic acid synthase: SXYLSMQ121_1981.
N-Acetyl-D-glucosamine 6-phosphate <=> D-Glucosamine 6-phosphate. N-Acetyl-D-glucosamine 6-phosphate + H2O <=> D-Glucosamine 6-phosphate + Acetate (R02059, EC 3.5.1.25). Catalysed by N-acetylglucosamine-6-phosphate deacetylase: SXYLSMQ121_1995.
N-Acetyl-D-glucosamine 6-phosphate <=> N-Acetyl-D-mannosamine 6-phosphate (R02087, EC 5.1.3.9). Catalysed by N-acylglucosamine-6-phosphate 2-epimerase: SXYLSMQ121_0395.
N-Acetyl-D-glucosamine 6-phosphate <=> N-Acetylmuramic acid 6-phosphate. (R)-Lactate + N-Acetyl-D-glucosamine 6-phosphate <=> N-Acetylmuramic acid 6-phosphate + H2O (R08555, EC 4.2.1.126). Catalysed by N-acetylmuramic acid 6-phosphate etherase: SXYLSMQ121_0628.
Lactosylceramide <=> Globotriaosylceramide. H2O + Globotriaosylceramide <=> D-Galactose + Lactosylceramide (R05961, EC 3.2.1.22). Catalysed by alpha-galactosidase: SXYLSMQ121_2417.
CDP-diacylglycerol <=> Phosphatidylglycerophosphate. CDP-diacylglycerol + sn-Glycerol 3-phosphate <=> CMP + Phosphatidylglycerophosphate (R01801, EC 2.7.8.5). Catalysed by CDP-diacylglycerol---glycerol-3-phosphate 3-phosphatidyltransferase: SXYLSMQ121_1521.
Phosphatidylglycerophosphate <=> Phosphatidylglycerol. Phosphatidylglycerophosphate + H2O <=> Phosphatidylglycerol + Orthophosphate (R02029, EC 3.1.3.27). Catalysed by phosphatidylglycerophosphatase: SXYLSMQ121_1196.
Cardiolipin <=> Phosphatidylglycerol. 2 Phosphatidylglycerol <=> Cardiolipin + Glycerol (R07390, EC 2.7.8.-). Catalysed by cardiolipin synthase A/B: SXYLSMQ121_0215, SXYLSMQ121_0828.
D-Glucose 6-phosphate <=> D-Glucose. ATP + D-Glucose <=> ADP + D-Glucose 6-phosphate (R00299, EC 2.7.1.2). Catalysed by glucokinase: SXYLSMQ121_1245.
D-Glucose 6-phosphate <=> D-Fructose 6-phosphate (R00771, EC 5.3.1.9). Catalysed by glucose-6-phosphate isomerase: SXYLSMQ121_1811.
D-Ornithine <=> 5-Amino-2-oxopentanoic acid. D-Ornithine + 2-Oxo acid <=> 5-Amino-2-oxopentanoic acid + D-Amino acid (R02459, EC 2.6.1.21). Catalysed by D-alanine transaminase: SXYLSMQ121_1052.
Lactosylceramide <=> Glucosylceramide. Lactosylceramide + H2O <=> Glucosylceramide + D-Galactose (R03355, EC 3.2.1.23). Catalysed by beta-galactosidase: SXYLSMQ121_0084.
Glutathione <=> Cys-Gly. Glutathione + H2O <=> Cys-Gly + L-Glutamate (R00494, EC 3.4.19.13). Catalysed by gamma-glutamyltranspeptidase / glutathione hydrolase: SXYLSMQ121_0380.
Cys-Gly <=> Glycine + L-Cysteine. Cys-Gly + H2O <=> L-Cysteine + Glycine (R00899, EC 3.4.11.1). Catalysed by leucyl aminopeptidase: SXYLSMQ121_1833.
Glutathione <=> (5-L-Glutamyl)-L-amino acid. Glutathione + L-Amino acid <=> Cys-Gly + (5-L-Glutamyl)-L-amino acid (R01262, EC 2.3.2.2). Catalysed by gamma-glutamyltranspeptidase / glutathione hydrolase: SXYLSMQ121_0380.
R-S-Glutathione <=> R-S-Cysteinylglycine. R-S-Glutathione + H2O <=> R-S-Cysteinylglycine + L-Glutamate (R03916, EC 2.3.2.2). Catalysed by gamma-glutamyltranspeptidase / glutathione hydrolase: SXYLSMQ121_0380.
R-S-Cysteinylglycine <=> S-Substituted L-cysteine. R-S-Cysteinylglycine + H2O <=> S-Substituted L-cysteine + Glycine (R04951, EC 3.4.11.1). Catalysed by leucyl aminopeptidase: SXYLSMQ121_1833.
Glutathione disulfide <=> Glutathione. Hydrogen peroxide + 2 Glutathione <=> Glutathione disulfide + 2 H2O (R00274, EC 1.11.1.9). Catalysed by glutathione peroxidase: SXYLSMQ121_1496.
Nitroalkane <=> Nitrite. Ethylnitronate + Oxygen + Reduced FMN <=> Acetaldehyde + Nitrite + FMN + H2O (R00025, EC 1.13.12.16). Catalysed by nitronate monooxygenase: SXYLSMQ121_1854.
4-Hydroxy-2-oxoglutarate <=> Glyoxylate. 4-Hydroxy-2-oxoglutarate <=> Pyruvate + Glyoxylate (R00470, EC 4.1.3.42). Catalysed by 2-dehydro-3-deoxyphosphogluconate aldolase / (4S)-4-hydroxy-2-oxoglutarate aldolase: SXYLSMQ121_0446, SXYLSMQ121_2190.
L-Asparagine <=> L-Aspartate. L-Asparagine + H2O <=> L-Aspartate + Ammonia (R00485, EC 3.5.1.1). Catalysed by L-asparaginase: SXYLSMQ121_1308.
ITP <=> IMP. ITP + H2O <=> IMP + Diphosphate (R00720, EC 3.6.1.66). Catalysed by XTP/dITP diphosphohydrolase: SXYLSMQ121_1648.
ITP <=> IDP. ATP + IDP <=> ADP + ITP (R00722, EC 2.7.4.6). Catalysed by nucleoside-diphosphate kinase: SXYLSMQ121_1317.
Ethanol <=> Acetaldehyde. Ethanol + NADP+ <=> Acetaldehyde + NADPH + H+ (R00746, EC 1.1.1.2). Catalysed by alcohol dehydrogenase (NADP+): SXYLSMQ121_2422.
D-Ribose <=> D-Ribose 5-phosphate. ATP + D-Ribose <=> ADP + D-Ribose 5-phosphate (R01051, EC 2.7.1.15). Catalysed by ribokinase: SXYLSMQ121_0778.
ADP-ribose <=> D-Ribose 5-phosphate. ADP-ribose + H2O <=> AMP + D-Ribose 5-phosphate (R01054, EC 3.6.1.13, 3.6.1.-). Catalysed by ADP-ribose diphosphatase: SXYLSMQ121_1293.
Butanoylphosphate <=> Butanoyl-CoA. Butanoyl-CoA + Orthophosphate <=> CoA + Butanoylphosphate (R01174, EC 2.3.1.19). Catalysed by phosphate butyryltransferase: SXYLSMQ121_1272.
O-Acetyl-L-homoserine <=> L-Homocysteine. O-Acetyl-L-homoserine + Hydrogen sulfide <=> L-Homocysteine + Acetate (R01287, EC 2.5.1.49). Catalysed by O-acetylhomoserine (thiol)-lyase: SXYLSMQ121_0279.
2-Oxosuccinamate <=> Oxaloacetate. 2-Oxosuccinamate + H2O <=> Oxaloacetate + Ammonia (R00348, EC 3.5.1.3). Catalysed by omega-amidase: SXYLSMQ121_0872.
Acyl-[acyl-carrier protein] <=> trans-2,3-Dehydroacyl-[acyl-carrier protein]. Acyl-[acyl-carrier protein] + NADP+ <=> trans-2,3-Dehydroacyl-[acyl-carrier protein] + NADPH + H+ (R01404, EC 1.3.1.10). Catalysed by enoyl-[acyl-carrier protein] reductase I: SXYLSMQ121_1773.
D-Xylose <=> D-Xylulose (R01432, EC 5.3.1.5). Catalysed by xylose isomerase: SXYLSMQ121_0142.
Deoxycytidine <=> dCMP. ATP + Deoxycytidine <=> ADP + dCMP (R01666, EC 2.7.1.74). Catalysed by deoxyadenosine/deoxycytidine kinase: SXYLSMQ121_2148.
Butanoylphosphate <=> Butanoic acid. ATP + Butanoic acid <=> ADP + Butanoylphosphate (R01688, EC 2.7.2.7). Catalysed by butyrate kinase: SXYLSMQ121_1273.
(R)-S-Lactoylglutathione <=> (R)-Lactate. (R)-S-Lactoylglutathione + H2O <=> Glutathione + (R)-Lactate (R01736, EC 3.1.2.6). Catalysed by hydroxyacylglutathione hydrolase: SXYLSMQ121_1247.
O-Acetyl-L-homoserine <=> L-Homoserine. Acetyl-CoA + L-Homoserine <=> CoA + O-Acetyl-L-homoserine (R01776, EC 2.3.1.31). Catalysed by homoserine O-acetyltransferase/O-succinyltransferase: SXYLSMQ121_0012.
O-Acetyl-L-homoserine <=> L-Homocysteine. O-Acetyl-L-homoserine + Thiosulfate + Thioredoxin + H+ <=> L-Homocysteine + Sulfite + Thioredoxin disulfide + Acetate (R02026). Catalysed by cystathionine gamma-synthase: SXYLSMQ121_2467; O-acetylhomoserine (thiol)-lyase: SXYLSMQ121_0279.
Imidazole-4-acetaldehyde <=> Imidazole-4-acetate. Imidazole-4-acetaldehyde + NAD+ + H2O <=> Imidazole-4-acetate + NADH + H+ (R04065, EC 1.2.1.3). Catalysed by aldehyde dehydrogenase (NAD+): SXYLSMQ121_0796, SXYLSMQ121_2440.
D-Mannitol 1-phosphate <=> D-Fructose 6-phosphate. D-Mannitol 1-phosphate + NAD+ <=> D-Fructose 6-phosphate + NADH + H+ (R00758, EC 1.1.1.17). Catalysed by mannitol-1-phosphate 5-dehydrogenase: SXYLSMQ121_0757.
(S)-Lactaldehyde <=> (S)-Lactate. (S)-Lactaldehyde + NAD+ + H2O <=> (S)-Lactate + NADH + H+ (R01446, EC 1.2.1.22). Catalysed by lactaldehyde dehydrogenase / glycolaldehyde dehydrogenase: SXYLSMQ121_0411.
Nicotinamide-beta-riboside <=> Nicotinamide. Nicotinamide-beta-riboside + Orthophosphate <=> Nicotinamide + alpha-D-Ribose 1-phosphate (R02294, EC 2.4.2.1). Catalysed by purine-nucleoside phosphorylase: SXYLSMQ121_0780.
Nicotinamide D-ribonucleotide <=> NAD+. ATP + Nicotinamide D-ribonucleotide <=> Diphosphate + NAD+ (R00137, EC 2.7.7.18). Catalysed by nicotinate-nucleotide adenylyltransferase: SXYLSMQ121_1200.
Deoxycytidine <=> Deoxyuridine. Deoxycytidine + H2O <=> Deoxyuridine + Ammonia (R02485, EC 3.5.4.5). Catalysed by cytidine deaminase: SXYLSMQ121_1224.
Deoxyuridine <=> dUMP. ATP + Deoxyuridine <=> ADP + dUMP (R02099, EC 2.7.1.21). Catalysed by thymidine kinase: SXYLSMQ121_0799.
Deoxyuridine <=> Uracil. Deoxyuridine + Orthophosphate <=> Uracil + 2-Deoxy-D-ribose 1-phosphate (R02484, EC 2.4.2.2, 2.4.2.1). Catalysed by pyrimidine-nucleoside phosphorylase: SXYLSMQ121_0782; purine-nucleoside phosphorylase: SXYLSMQ121_0780.
(R)-S-Lactoylglutathione <=> Methylglyoxal. (R)-S-Lactoylglutathione <=> Glutathione + Methylglyoxal (R02530, EC 4.4.1.5). Catalysed by lactoylglutathione lyase: SXYLSMQ121_1904.
Mannitol <=> D-Mannitol 1-phosphate. Protein N(pi)-phospho-L-histidine + Mannitol <=> Protein histidine + D-Mannitol 1-phosphate (R02704, EC 2.7.1.197). Catalysed by mannitol PTS system EIIA component: SXYLSMQ121_0758; mannitol PTS system EIICBA or EIICB component: SXYLSMQ121_0760.
beta-D-Fructose 6-phosphate <=> alpha-D-Glucose 6-phosphate. alpha-D-Glucose 6-phosphate <=> beta-D-Fructose 6-phosphate (R02740, EC 5.3.1.9). Catalysed by glucose-6-phosphate isomerase: SXYLSMQ121_1811.
2-Deoxy-D-ribose 1-phosphate <=> 2-Deoxy-D-ribose 5-phosphate (R02749, EC 5.4.2.7). Catalysed by phosphopentomutase: SXYLSMQ121_0783.
2-Deoxy-D-ribose 5-phosphate <=> D-Glyceraldehyde 3-phosphate. 2-Deoxy-D-ribose 5-phosphate <=> D-Glyceraldehyde 3-phosphate + Acetaldehyde (R01066, EC 4.1.2.4). Catalysed by deoxyribose-phosphate aldolase: SXYLSMQ121_0781.
2-Deoxy-D-ribose 5-phosphate <=> Deoxyribose. 2-Deoxy-D-ribose 5-phosphate + ADP <=> Deoxyribose + ATP (R02750, EC 2.7.1.15). Catalysed by ribokinase: SXYLSMQ121_0778.
3-Oxoacyl-[acyl-carrier protein] <=> (3R)-3-Hydroxyacyl-[acyl-carrier protein]. (3R)-3-Hydroxyacyl-[acyl-carrier protein] + NADP+ <=> 3-Oxoacyl-[acyl-carrier protein] + NADPH + H+ (R02767, EC 1.1.1.100). Catalysed by 3-oxoacyl-[acyl-carrier protein] reductase: SXYLSMQ121_1524, SXYLSMQ121_1568, SXYLSMQ121_1576.
(3R)-3-Hydroxyacyl-[acyl-carrier protein] <=> trans-2,3-Dehydroacyl-[acyl-carrier protein]. (3R)-3-Hydroxyacyl-[acyl-carrier protein] <=> trans-2,3-Dehydroacyl-[acyl-carrier protein] + H2O (R10208, EC 4.2.1.59). Catalysed by 3-hydroxyacyl-[acyl-carrier-protein] dehydratase: SXYLSMQ121_0818.
UDP-N-acetylmuramoyl-L-alanine <=> UDP-N-acetylmuramoyl-L-alanyl-D-glutamate. ATP + UDP-N-acetylmuramoyl-L-alanine + D-Glutamate <=> ADP + Orthophosphate + UDP-N-acetylmuramoyl-L-alanyl-D-glutamate (R02783, EC 6.3.2.9). Catalysed by UDP-N-acetylmuramoylalanine--D-glutamate ligase: SXYLSMQ121_1629.
UDP-N-acetylmuramoyl-L-alanyl-D-glutamate <=> UDP-N-acetylmuramoyl-L-alanyl-gamma-D-glutamyl-L-lysine. ATP + UDP-N-acetylmuramoyl-L-alanyl-D-glutamate + L-Lysine <=> ADP + Orthophosphate + UDP-N-acetylmuramoyl-L-alanyl-gamma-D-glutamyl-L-lysine (R02786, EC 6.3.2.7). Catalysed by UDP-N-acetylmuramoyl-L-alanyl-D-glutamate-L-lysine ligase: SXYLSMQ121_1766.
UDP-N-acetylmuramoyl-L-alanyl-gamma-D-glutamyl-L-lysine <=> UDPMurNAc(oyl-L-Ala-D-gamma-Glu-L-Lys-D-Ala-D-Ala). ATP + UDP-N-acetylmuramoyl-L-alanyl-gamma-D-glutamyl-L-lysine + D-Alanyl-D-alanine <=> ADP + Orthophosphate + UDPMurNAc(oyl-L-Ala-D-gamma-Glu-L-Lys-D-Ala-D-Ala) (R04573, EC 6.3.2.10). Catalysed by UDP-N-acetylmuramoyl-tripeptide--D-alanyl-D-alanine ligase: SXYLSMQ121_0834.
UDPMurNAc(oyl-L-Ala-D-gamma-Glu-L-Lys-D-Ala-D-Ala) <=> MurAc(oyl-L-Ala-D-gamma-Glu-L-Lys-D-Ala-D-Ala)-diphospho-undecaprenol. UDPMurNAc(oyl-L-Ala-D-gamma-Glu-L-Lys-D-Ala-D-Ala) + di-trans,poly-cis-Undecaprenyl phosphate <=> UMP + MurAc(oyl-L-Ala-D-gamma-Glu-L-Lys-D-Ala-D-Ala)-diphospho-undecaprenol (R05629, EC 2.7.8.13). Catalysed by phospho-N-acetylmuramoyl-pentapeptide-transferase: SXYLSMQ121_1630.
MurAc(oyl-L-Ala-D-gamma-Glu-L-Lys-D-Ala-D-Ala)-diphospho-undecaprenol <=> Undecaprenyl-diphospho-N-acetylmuramoyl-(N-acetylglucosamine)-L-alanyl-gamma-D-glutamyl-L-lysyl-D-alanyl-D-alanine. MurAc(oyl-L-Ala-D-gamma-Glu-L-Lys-D-Ala-D-Ala)-diphospho-undecaprenol + UDP-N-acetyl-alpha-D-glucosamine <=> Undecaprenyl-diphospho-N-acetylmuramoyl-(N-acetylglucosamine)-L-alanyl-gamma-D-glutamyl-L-lysyl-D-alanyl-D-alanine + UDP (R05662, EC 2.4.1.227). Catalysed by UDP-N-acetylglucosamine--N-acetylmuramyl-(pentapeptide) pyrophosphoryl-undecaprenol N-acetylglucosamine transferase: SXYLSMQ121_1359.
Undecaprenyl-diphospho-N-acetylmuramoyl-(N-acetylglucosamine)-L-alanyl-gamma-D-glutamyl-L-lysyl-D-alanyl-D-alanine <=> Undecaprenyl-diphospho-N-acetylmuramoyl-(N-acetylglucosamine)-L-alanyl-D-isoglutaminyl-L-lysyl-D-alanyl-D-alanine. ATP + Undecaprenyl-diphospho-N-acetylmuramoyl-(N-acetylglucosamine)-L-alanyl-gamma-D-glutamyl-L-lysyl-D-alanyl-D-alanine + Ammonia <=> ADP + Orthophosphate + Undecaprenyl-diphospho-N-acetylmuramoyl-(N-acetylglucosamine)-L-alanyl-D-isoglutaminyl-L-lysyl-D-alanyl-D-alanine (R05030, EC 6.3.5.13). Catalysed by lipid II isoglutaminyl synthase (glutamine-hydrolysing): SXYLSMQ121_0938; lipid II isoglutaminyl synthase (glutamine-hydrolysing): SXYLSMQ121_0937.
Undecaprenyl-diphospho-N-acetylmuramoyl-(N-acetylglucosamine)-L-alanyl-D-isoglutaminyl-L-lysyl-D-alanyl-D-alanine <=> Undecaprenyl-diphospho-N-acetylmuramoyl-(N-acetylglucosamine)-L-alanyl-D-isoglutaminyl-L-lysyl-(glycyl)-D-alanyl-D-alanine. Glycyl-tRNA(Gly) + Undecaprenyl-diphospho-N-acetylmuramoyl-(N-acetylglucosamine)-L-alanyl-D-isoglutaminyl-L-lysyl-D-alanyl-D-alanine <=> tRNA(Gly) + Undecaprenyl-diphospho-N-acetylmuramoyl-(N-acetylglucosamine)-L-alanyl-D-isoglutaminyl-L-lysyl-(glycyl)-D-alanyl-D-alanine (R08776, EC 2.3.2.16). Catalysed by peptidoglycan pentaglycine glycine transferase (the first glycine): SXYLSMQ121_0683.
Undecaprenyl-diphospho-N-acetylmuramoyl-(N-acetylglucosamine)-L-alanyl-D-isoglutaminyl-L-lysyl-(glycyl)-D-alanyl-D-alanine <=> Undecaprenyl-diphospho-N-acetylmuramoyl-(N-acetylglucosamine)-L-alanyl-D-isoglutaminyl-L-lysyl-(glycyl)3-D-alanyl-D-alanine. 2 Glycyl-tRNA(Gly) + Undecaprenyl-diphospho-N-acetylmuramoyl-(N-acetylglucosamine)-L-alanyl-D-isoglutaminyl-L-lysyl-(glycyl)-D-alanyl-D-alanine <=> 2 tRNA(Gly) + Undecaprenyl-diphospho-N-acetylmuramoyl-(N-acetylglucosamine)-L-alanyl-D-isoglutaminyl-L-lysyl-(glycyl)3-D-alanyl-D-alanine (R08777, EC 2.3.2.17). Catalysed by peptidoglycan pentaglycine glycine transferase (the second and third glycine): SXYLSMQ121_1409.
Undecaprenyl-diphospho-N-acetylmuramoyl-(N-acetylglucosamine)-L-alanyl-D-isoglutaminyl-L-lysyl-(glycyl)3-D-alanyl-D-alanine <=> Undecaprenyl-diphospho-N-acetylmuramoyl-(N-acetylglucosamine)-L-alanyl-D-isoglutaminyl-L-lysyl-(glycyl)5-D-alanyl-D-alanine. 2 Glycyl-tRNA(Gly) + Undecaprenyl-diphospho-N-acetylmuramoyl-(N-acetylglucosamine)-L-alanyl-D-isoglutaminyl-L-lysyl-(glycyl)3-D-alanyl-D-alanine <=> 2 tRNA(Gly) + Undecaprenyl-diphospho-N-acetylmuramoyl-(N-acetylglucosamine)-L-alanyl-D-isoglutaminyl-L-lysyl-(glycyl)5-D-alanyl-D-alanine (R08778, EC 2.3.2.18). Catalysed by peptidoglycan pentaglycine glycine transferase (the fourth and fifth glycine): SXYLSMQ121_1408.
XTP <=> Xanthosine 5'-phosphate. XTP + H2O <=> Xanthosine 5'-phosphate + Diphosphate (R02720, EC 3.6.1.66). Catalysed by XTP/dITP diphosphohydrolase: SXYLSMQ121_1648.
Pantetheine <=> Pantetheine 4'-phosphate. ATP + Pantetheine <=> ADP + Pantetheine 4'-phosphate (R02971, EC 2.7.1.33). Catalysed by type II pantothenate kinase: SXYLSMQ121_0789.
3-Mercaptolactate <=> Mercaptopyruvate. 3-Mercaptolactate + NAD+ <=> Mercaptopyruvate + NADH + H+ (R03104, EC 1.1.1.27). Catalysed by L-lactate dehydrogenase: SXYLSMQ121_0270, SXYLSMQ121_1040.
UDP-N-acetylmuramoyl-L-alanine <=> UDP-N-acetylmuramate. ATP + UDP-N-acetylmuramate + L-Alanine <=> ADP + Orthophosphate + UDP-N-acetylmuramoyl-L-alanine (R03193, EC 6.3.2.8). Catalysed by UDP-N-acetylmuramate--alanine ligase: SXYLSMQ121_1062.
O-Acetyl-L-homoserine <=> L-Cystathionine. O-Acetyl-L-homoserine + L-Cysteine <=> L-Cystathionine + Acetate (R03217, EC 2.5.1.48). Catalysed by cystathionine gamma-synthase: SXYLSMQ121_2467.
4-Trimethylammoniobutanal <=> 4-Trimethylammoniobutanoate. 4-Trimethylammoniobutanal + NAD+ + H2O <=> 4-Trimethylammoniobutanoate + NADH + H+ (R03283, EC 1.2.1.3). Catalysed by aldehyde dehydrogenase (NAD+): SXYLSMQ121_0796, SXYLSMQ121_2440.
2',3'-Cyclic AMP <=> 3'-AMP. 2',3'-Cyclic AMP + H2O <=> 3'-AMP (R03537, EC 3.1.4.16). Catalysed by 2',3'-cyclic-nucleotide 2'-phosphodiesterase / 3'-nucleotidase: SXYLSMQ121_1760; 2',3'-cyclic-nucleotide 2'-phosphodiesterase: SXYLSMQ121_1516.
3'-AMP <=> Adenosine. 3'-AMP + H2O <=> Adenosine + Orthophosphate (R01562, EC 3.1.3.6). Catalysed by 2',3'-cyclic-nucleotide 2'-phosphodiesterase / 3'-nucleotidase: SXYLSMQ121_1760.
2',3'-Cyclic UMP <=> 3'-UMP. 2',3'-Cyclic UMP + H2O <=> 3'-UMP (R03538, EC 3.1.4.16). Catalysed by 2',3'-cyclic-nucleotide 2'-phosphodiesterase / 3'-nucleotidase: SXYLSMQ121_1760; 2',3'-cyclic-nucleotide 2'-phosphodiesterase: SXYLSMQ121_1516.
3'-UMP <=> Uridine. 3'-UMP + H2O <=> Uridine + Orthophosphate (R01877, EC 3.1.3.6). Catalysed by 2',3'-cyclic-nucleotide 2'-phosphodiesterase / 3'-nucleotidase: SXYLSMQ121_1760.
Carbamate <=> Carbamoyl phosphate. ATP + Carbamate <=> ADP + Carbamoyl phosphate (R01395, EC 2.7.2.2, 6.3.5.5). Catalysed by carbamate kinase: SXYLSMQ121_2321; carbamoyl-phosphate synthase large subunit: SXYLSMQ121_1610; carbamoyl-phosphate synthase small subunit: SXYLSMQ121_1611.
D-Allose 6-phosphate <=> D-Allulose 6-phosphate (R09030, EC 5.3.1.6). Catalysed by ribose 5-phosphate isomerase B: SXYLSMQ121_0562.
L-Selenocysteine <=> L-Alanine + Hydrogen selenide. L-Selenocysteine + Reduced acceptor <=> Hydrogen selenide + L-Alanine + Acceptor (R03599, EC 4.4.1.16). Catalysed by cysteine desulfurase / selenocysteine lyase: SXYLSMQ121_1860.
Glutaminyl-tRNA <=> L-Glutamyl-tRNA(Gln). Glutaminyl-tRNA + L-Glutamate + Orthophosphate + ADP <=> L-Glutamyl-tRNA(Gln) + L-Glutamine + ATP + H2O (R03905, EC 6.3.5.7). Catalysed by aspartyl-tRNA(Asn)/glutamyl-tRNA(Gln) amidotransferase subunit A: SXYLSMQ121_0929; aspartyl-tRNA(Asn)/glutamyl-tRNA(Gln) amidotransferase subunit B: SXYLSMQ121_0930; aspartyl-tRNA(Asn)/glutamyl-tRNA(Gln) amidotransferase subunit C: SXYLSMQ121_0928.
L-Glutamyl-tRNA(Gln) <=> L-Glutamate. ATP + L-Glutamate + tRNA(Gln) <=> AMP + Diphosphate + L-Glutamyl-tRNA(Gln) (R03651, EC 6.1.1.24). Catalysed by nondiscriminating glutamyl-tRNA synthetase: SXYLSMQ121_2237.
2',3'-Cyclic CMP <=> 3'-CMP. 2',3'-Cyclic CMP + H2O <=> 3'-CMP (R03929, EC 3.1.4.16). Catalysed by 2',3'-cyclic-nucleotide 2'-phosphodiesterase / 3'-nucleotidase: SXYLSMQ121_1760; 2',3'-cyclic-nucleotide 2'-phosphodiesterase: SXYLSMQ121_1516.
3'-CMP <=> Cytidine. 3'-CMP + H2O <=> Cytidine + Orthophosphate (R02370, EC 3.1.3.6). Catalysed by 2',3'-cyclic-nucleotide 2'-phosphodiesterase / 3'-nucleotidase: SXYLSMQ121_1760.
alpha-D-Galactosyl-(1->4)-beta-D-galactosyl-(1->4)-beta-D-glucosyl-(1<->1)-ceramide <=> Lactosylceramide. alpha-D-Galactosyl-(1->4)-beta-D-galactosyl-(1->4)-beta-D-glucosyl-(1<->1)-ceramide + H2O <=> D-Galactose + Lactosylceramide (R03618, EC 3.2.1.22). Catalysed by alpha-galactosidase: SXYLSMQ121_2417.
5-Hydroxyindoleacetaldehyde <=> 5-Hydroxyindoleacetate. 5-Hydroxyindoleacetaldehyde + NAD+ + H2O <=> 5-Hydroxyindoleacetate + H+ + NADH (R04903, EC 1.2.1.3). Catalysed by aldehyde dehydrogenase (NAD+): SXYLSMQ121_0796, SXYLSMQ121_2440.
L-Selenocysteine <=> L-Selenocystathionine. O-Phosphorylhomoserine + L-Selenocysteine <=> L-Selenocystathionine + Orthophosphate (R04944, EC 2.5.1.48). Catalysed by cystathionine gamma-synthase: SXYLSMQ121_2467.
L-Selenocystathionine <=> Selenohomocysteine. L-Selenocystathionine + H2O <=> Selenohomocysteine + Ammonia + Pyruvate (R04941, EC 4.4.1.13). Catalysed by cysteine-S-conjugate beta-lyase: SXYLSMQ121_2468.
Selenohomocysteine <=> L-Selenomethionine. Selenohomocysteine + 5-Methyltetrahydropteroyltri-L-glutamate <=> L-Selenomethionine + Tetrahydropteroyltri-L-glutamate (R09365, EC 2.1.1.13, 2.1.1.14). Catalysed by 5-methyltetrahydropteroyltriglutamate--homocysteine methyltransferase: SXYLSMQ121_2470; methionine synthase / methylenetetrahydrofolate reductase (NADH): SXYLSMQ121_2469.
L-Selenomethionine <=> Selenomethionyl-tRNA(Met). ATP + L-Selenomethionine + tRNA(Met) <=> AMP + Diphosphate + Selenomethionyl-tRNA(Met) (R04773, EC 6.1.1.10). Catalysed by methionyl-tRNA synthetase: SXYLSMQ121_2275.
L-Selenocysteine <=> L-Selenocystathionine. O-Succinyl-L-homoserine + L-Selenocysteine <=> L-Selenocystathionine + Succinate (R04946, EC 2.5.1.48). Catalysed by cystathionine gamma-synthase: SXYLSMQ121_2467.
D-Urobilinogen <=> Bilirubin beta-diglucuronide. Bilirubin beta-diglucuronide + 2 H2O + 3 Reduced acceptor <=> D-Urobilinogen + 2 D-Glucuronate + 3 Acceptor (R04979, EC 3.2.1.31). Catalysed by beta-glucuronidase: SXYLSMQ121_0441.
2',3'-Cyclic GMP <=> Guanosine 3'-phosphate. 2',3'-Cyclic GMP + H2O <=> Guanosine 3'-phosphate (R05135, EC 3.1.4.16). Catalysed by 2',3'-cyclic-nucleotide 2'-phosphodiesterase / 3'-nucleotidase: SXYLSMQ121_1760; 2',3'-cyclic-nucleotide 2'-phosphodiesterase: SXYLSMQ121_1516.
Guanosine 3'-phosphate <=> Guanosine. Guanosine 3'-phosphate + H2O <=> Guanosine + Orthophosphate (R02148, EC 3.1.3.6). Catalysed by 2',3'-cyclic-nucleotide 2'-phosphodiesterase / 3'-nucleotidase: SXYLSMQ121_1760.
trans-3-Chloroacrylic acid <=> trans-3-Chloroallyl aldehyde. trans-3-Chloroallyl aldehyde + H2O <=> trans-3-Chloroacrylic acid + 2 H+ (R05237, EC 1.2.1.3). Catalysed by aldehyde dehydrogenase (NAD+): SXYLSMQ121_0796, SXYLSMQ121_2440.
cis-3-Chloroacrylic acid <=> cis-3-Chloroallyl aldehyde. cis-3-Chloroallyl aldehyde + H2O <=> cis-3-Chloroacrylic acid + 2 H+ (R05238, EC 1.2.1.3). Catalysed by aldehyde dehydrogenase (NAD+): SXYLSMQ121_0796, SXYLSMQ121_2440.
Chloroacetic acid <=> Chloroacetaldehyde. Chloroacetaldehyde + NAD+ + H2O <=> Chloroacetic acid + NADH + H+ (R05286, EC 1.2.1.3). Catalysed by aldehyde dehydrogenase (NAD+): SXYLSMQ121_0796, SXYLSMQ121_2440.
Chloroacetic acid <=> Glycolate. Chloroacetic acid + H2O <=> Glycolate + Hydrochloric acid (R05287, EC 3.8.1.2). Catalysed by 2-haloacid dehalogenase: SXYLSMQ121_0391.
4-Chlorocatechol <=> 5-Chloro-2-hydroxymuconic semialdehyde. 4-Chlorocatechol + Oxygen <=> 5-Chloro-2-hydroxymuconic semialdehyde (R05406, EC 1.13.11.2). Catalysed by catechol 2,3-dioxygenase: SXYLSMQ121_0405, SXYLSMQ121_1618.
(R)-Lipoate <=> Lipoyl-AMP. ATP + (R)-Lipoate <=> Diphosphate + Lipoyl-AMP (R07770, EC 6.3.1.20). Catalysed by lipoate---protein ligase: SXYLSMQ121_0195, SXYLSMQ121_1757.
scyllo-Inositol <=> 2,4,6/3,5-Pentahydroxycyclohexanone. scyllo-Inositol + NADP+ <=> 2,4,6/3,5-Pentahydroxycyclohexanone + NADPH + H+ (R09954, EC 1.1.1.-). Catalysed by scyllo-inositol 2-dehydrogenase (NADP+): SXYLSMQ121_0199.
(S)-2-Aminobutanoate <=> 2-Oxobutanoate. (S)-2-Aminobutanoate + 2-Oxoglutarate <=> 2-Oxobutanoate + L-Glutamate (R10991, EC 2.6.1.42). Catalysed by branched-chain amino acid aminotransferase: SXYLSMQ121_2153.
(R)-Lipoate <=> Enzyme N6-(lipoyl)lysine. ATP + (R)-Lipoate + [Lipoyl-carrier protein]-L-lysine <=> Protein N6-(lipoyl)lysine + AMP + Diphosphate (R11143, EC 6.3.1.20). Catalysed by lipoate---protein ligase: SXYLSMQ121_0195, SXYLSMQ121_1757.
Acyl-[acyl-carrier protein] <=> Acyl phosphate. Acyl-[acyl-carrier protein] + Orthophosphate <=> Acyl phosphate + Acyl-carrier protein (R12240, EC 2.3.1.274). Catalysed by phosphate acyltransferase: SXYLSMQ121_1578.
(R)-Lipoate <=> Lipoylprotein. ATP + (R)-Lipoate + Glycine cleavage system H <=> Lipoylprotein + AMP + Diphosphate (R12433, EC 6.3.1.20). Catalysed by lipoate---protein ligase: SXYLSMQ121_0195, SXYLSMQ121_1757.
Dihydrolipoate <=> Dihydrolipoyl-AMP. ATP + Dihydrolipoate <=> Dihydrolipoyl-AMP + Diphosphate (R12434). Catalysed by lipoate---protein ligase: SXYLSMQ121_0195, SXYLSMQ121_1757.
Acyl-[acyl-carrier protein] + Malonyl-[acyl-carrier protein] <=> 3-Oxoacyl-[acyl-carrier protein] + CO2 + Acyl-carrier protein (R02768, EC 2.3.1.179). Catalysed by 3-oxoacyl-[acyl-carrier-protein] synthase II: SXYLSMQ121_1795.

Other genes on the map
SXYLSMQ121_0808: ATP synthase A chain [K02108]
SXYLSMQ121_0810: ATP synthase B chain [K02109]
SXYLSMQ121_0809: ATP synthase C chain [K02110]
SXYLSMQ121_0812: ATP synthase alpha chain [K02111; EC 7.1.2.2, 7.2.2.1]
SXYLSMQ121_0814: ATP synthase beta chain [K02112; EC 7.1.2.2, 7.2.2.1]
SXYLSMQ121_0811: ATP synthase delta chain [K02113]
SXYLSMQ121_0815: ATP synthase epsilon chain [K02114]
SXYLSMQ121_0813: ATP synthase gamma chain [K02115]
SXYLSMQ121_0254: Glucosamine-6-phosphate deaminase [K02564; EC 3.5.99.6]
SXYLSMQ121_2138: Glucosamine-6-phosphate deaminase [K02564; EC 3.5.99.6]
SXYLSMQ121_1834: NADH dehydrogenase [K03885; EC 1.6.5.9]
SXYLSMQ121_0954: Monofunctional biosynthetic peptidoglycan transglycosylase [K04478; EC 2.4.99.28]
SXYLSMQ121_1334: Multimodular transpeptidase-transglycosylase [K05366; EC 2.4.99.28, 3.4.16.4]
SXYLSMQ121_2054: D-alanyl-D-alanine carboxypeptidase [K07258; EC 3.4.16.4]
SXYLSMQ121_2203: D-alanyl-D-alanine carboxypeptidase [K07258; EC 3.4.16.4]
SXYLSMQ121_0921: D-alanyl-D-alanine carboxypeptidase [K07260; EC 3.4.17.14]
SXYLSMQ121_2339: D-alanyl-D-alanine carboxypeptidase [K07260; EC 3.4.17.14]
SXYLSMQ121_0320: N-succinyldiaminopimelate aminotransferase [K08969; EC 2.6.1.117]
SXYLSMQ121_1071: Multimodular transpeptidase-transglycosylase [K12551; EC 2.4.99.28]
SXYLSMQ121_1631: Cell division protein FtsI [Peptidoglycan synthetase] [K12552; EC 3.4.-.-]
SXYLSMQ121_1240: Cell division protein FtsI [Peptidoglycan synthetase] [K12553; EC 3.4.-.-]
SXYLSMQ121_1804: Fumarylacetoacetate hydrolase family protein [K29029; EC 5.3.2.2]

Modules complete in this genome
Valine/isoleucine biosynthesis, pyruvate => valine / 2-oxobutanoate => isoleucine (M00019)
Cysteine biosynthesis, serine => cysteine (M00021)
Shikimate pathway, phosphoenolpyruvate + erythrose-4P => chorismate (M00022)
Tryptophan biosynthesis, chorismate => tryptophan (M00023)
Riboflavin biosynthesis, plants and bacteria, GTP => riboflavin/FMN/FAD (M00125)
Tetrahydrofolate biosynthesis, GTP => THF (M00126)
C10-C20 isoprenoid biosynthesis, bacteria (M00364)
De novo purine biosynthesis, PRPP + glutamine => IMP (M00048)
Adenine ribonucleotide biosynthesis, IMP => ADP,ATP (M00049)
Guanine ribonucleotide biosynthesis, IMP => GDP,GTP (M00050)
Pyrimidine ribonucleotide biosynthesis, UMP => UDP/UTP,CDP/CTP (M00052)
Deoxyribonucleotide biosynthesis, ADP/GDP/CDP/UDP => dATP/dGTP/dCTP/dUTP (M00053)
beta-Oxidation, acyl-CoA synthesis (M00086)
C1-unit interconversion, prokaryotes (M00140)
Formaldehyde assimilation, ribulose monophosphate pathway (M00345)
Histidine degradation, histidine => N-formiminoglutamate => glutamate (M00045)
Citrate cycle, first carbon oxidation, oxaloacetate => 2-oxoglutarate (M00010)
Citrate cycle, second carbon oxidation, 2-oxoglutarate => oxaloacetate (M00011)
Glycolysis, core module involving three-carbon compounds (M00002)
Gluconeogenesis, oxaloacetate => fructose-6P (M00003)
Pentose phosphate pathway (Pentose phosphate cycle) (M00004)
PRPP biosynthesis, ribose-5P => PRPP (M00005)
Pentose phosphate pathway, oxidative phase, glucose-6P => ribulose-5P (M00006)
Glycolysis (Embden-Meyerhof pathway), glucose => pyruvate (M00001)
Menaquinone biosynthesis, chorismate (+ polyprenyl-PP) => menaquinol (M00116)
Pantothenate biosynthesis, valine/L-aspartate => pantothenate (M00119)
Pentose phosphate pathway, non-oxidative phase, fructose-6P => ribose-5P (M00007)
Citrate cycle (TCA cycle, Krebs cycle) (M00009)
Methionine biosynthesis, aspartate => homoserine => methionine (M00017)
Threonine biosynthesis, aspartate => homoserine => threonine (M00018)
Coenzyme A biosynthesis, pantothenate => CoA (M00120)
Assimilatory sulfate reduction, sulfate => H2S (M00176)
UDP-Glc biosynthesis, Glc => UDP-Glc (M00549)
Betaine biosynthesis, choline => betaine (M00555)
Glycine cleavage system (M00621)
Galactose degradation, Leloir pathway, galactose => alpha-D-glucose-1P (M00632)
Cytochrome aa3-600 menaquinol oxidase (M00416)
UDP-Gal biosynthesis, Gal => UDP-Gal (M00554)
Isoleucine biosynthesis, threonine => 2-oxobutanoate => isoleucine (M00570)
F-type ATPase, prokaryotes and chloroplasts (M00157)
Phosphate acetyltransferase-acetate kinase pathway, acetyl-CoA => acetate (M00579)
Pentose phosphate pathway, archaea, fructose-6P => ribose-5P (M00580)
Leucine biosynthesis, 2-oxoisovalerate => 2-oxoisocaproate (M00432)
Fatty acid biosynthesis, initiation (M00082)
Fatty acid biosynthesis, elongation (M00083)
Pyruvate oxidation, pyruvate => acetyl-CoA (M00307)
Arginine biosynthesis, ornithine => arginine (M00844)
Siroheme biosynthesis, glutamyl-tRNA => siroheme (M00846)
Staphyloferrin A biosynthesis, L-ornithine => staphyloferrin A (M00876)
Lipoic acid biosynthesis, animals and bacteria, octanoyl-ACP => dihydrolipoyl-H => dihydrolipoyl-E2 (M00883)
Molybdenum cofactor biosynthesis, GTP => molybdenum cofactor (M00880)
Staphylopine biosynthesis, L-histidine => staphylopine (M00949)
Proline degradation, proline => glutamate (M00970)
Proline metabolism (M00972)
Heme biosynthesis, bacteria, glutamyl-tRNA => coproporphyrin III => heme (M00926)
UDP-GlcNAc biosynthesis, prokaryotes, Fru-6P => UDP-GlcNAc (M00909)
Pyridoxal phosphate biosynthesis, R5P + glyceraldehyde-3P + glutamine => pyridoxal-P (M00916)
Thiamine salvage pathway, HMP/HET => TMP (M00899)
UDP-MurNAc biosynthesis, Fru-6P => UDP-MurNAc (M00995)
PreQ1 biosynthesis, GTP => 7-Aminomethyl-7-deazaguanine (M00988)
Staphyloxanthin biosynthesis, bacteria, farnesyl-PP => staphyloxanthin (M01038)

Related pathways
Glycolysis / Gluconeogenesis; Citrate cycle (TCA cycle); Pentose phosphate pathway; Pentose and glucuronate interconversions; Fructose and mannose metabolism; Galactose metabolism; Ascorbate and aldarate metabolism; Fatty acid biosynthesis; Fatty acid degradation; Mycolic acid biosynthesis; Steroid biosynthesis; Ubiquinone and other terpenoid-quinone biosynthesis; Oxidative phosphorylation; Arginine biosynthesis; Purine metabolism; Pyrimidine metabolism; Alanine, aspartate and glutamate metabolism; Glycine, serine and threonine metabolism; Monobactam biosynthesis; Cysteine and methionine metabolism; Valine, leucine and isoleucine degradation; Valine, leucine and isoleucine biosynthesis; Lysine biosynthesis; Lysine degradation; Arginine and proline metabolism; Histidine metabolism; Tyrosine metabolism; Phenylalanine metabolism; Chlorocyclohexane and chlorobenzene degradation; Benzoate degradation; Tryptophan metabolism; Phenylalanine, tyrosine and tryptophan biosynthesis; Novobiocin biosynthesis; beta-Alanine metabolism; Taurine and hypotaurine metabolism; Selenocompound metabolism; Cyanoamino acid metabolism; D-Amino acid metabolism; Glutathione metabolism; Starch and sucrose metabolism; Other glycan degradation; Amino sugar and nucleotide sugar metabolism; Streptomycin biosynthesis; O-Antigen nucleotide sugar biosynthesis; O-Antigen repeat unit biosynthesis; Exopolysaccharide biosynthesis; Peptidoglycan biosynthesis; Teichoic acid biosynthesis; Glycerolipid metabolism; Inositol phosphate metabolism; Glycerophospholipid metabolism; alpha-Linolenic acid metabolism; Sphingolipid metabolism; Pyruvate metabolism; Xylene degradation; Chloroalkane and chloroalkene degradation; Glyoxylate and dicarboxylate metabolism; Propanoate metabolism; Styrene degradation; Butanoate metabolism; C5-Branched dibasic acid metabolism; One carbon pool by folate; Methane metabolism; Carbon fixation by Calvin cycle; Other carbon fixation pathways; Thiamine metabolism; Riboflavin metabolism; Vitamin B6 metabolism; Nicotinate and nicotinamide metabolism; Pantothenate and CoA biosynthesis; Biotin metabolism; Lipoic acid metabolism; Folate biosynthesis; Porphyrin metabolism; Terpenoid backbone biosynthesis; Carotenoid biosynthesis; Pinene, camphor and geraniol degradation; Sesquiterpenoid and triterpenoid biosynthesis; Nitrogen metabolism; Sulfur metabolism; Biosynthesis of various other secondary metabolites; Biosynthesis of various plant secondary metabolites
